Cardiolipin Biosynthesis CL(i-16:0/i-16:0/20:0/a-25:0) (PW546242)

Organism: Mus musculus
Category: Metabolic
Propagated by homology from PW466955

Description
Cardiolipin (CL) is an important component of the inner mitochondrial membrane where it constitutes about 20% of the total lipid composition. It is essential for the optimal function of numerous enzymes that are involved in mitochondrial energy metabolism (Wikipedia). Cardiolipin biosynthesis occurs mainly in the mitochondria, but there also exists an alternative synthesis route for CDP-diacylglycerol that takes place in the endoplasmic reticulum. This second route may supplement this pathway. All membrane-localized enzymes are coloured dark green in the image. First, dihydroxyacetone phosphate (or glycerone phosphate) from glycolysis is used by the cytosolic enzyme glycerol-3-phosphate dehydrogenase [NAD(+)] to synthesize sn-glycerol 3-phosphate. Second, the mitochondrial outer membrane enzyme glycerol-3-phosphate acyltransferase esterifies an acyl-group to the sn-1 position of sn-glycerol 3-phosphate to form 1-acyl-sn-glycerol 3-phosphate (lysophosphatidic acid or LPA). Third, the enzyme 1-acyl-sn-glycerol-3-phosphate acyltransferase converts LPA into phosphatidic acid (PA or 1,2-diacyl-sn-glycerol 3-phosphate) by esterifying an acyl-group to the sn-2 position of the glycerol backbone. PA is then transferred to the inner mitochondrial membrane to continue cardiolipin synthesis. Fourth, magnesium-dependent phosphatidate cytidylyltransferase catalyzes the conversion of PA into CDP-diacylglycerol. Fifth, CDP-diacylglycerol--glycerol-3-phosphate 3-phosphatidyltransferase synthesizes phosphatidylglycerophosphate (PGP). Sixth, phosphatidylglycerophosphatase and protein-tyrosine phosphatase dephosphorylates PGP to form phosphatidylglycerol (PG). Last, cardiolipin synthase catalyzes the synthesis of cardiolipin by transferring a phosphatidyl group from a second CDP-diacylglycerol to PG. It requires a divalent metal cation cofactor.

Proteins
Glycerol-3-phosphate dehydrogenase [NAD(+)], cytoplasmic (Gpd1, P13707); Glycerol-3-phosphate dehydrogenase [NAD(+)], cytoplasmic (Gpd1, Q5DTS5); 1-Acyl-sn-glycerol-3-phosphate acyltransferase epsilon (Agpat5, Q9D1E8); 1-acyl-sn-glycerol-3-phosphate acyltransferase epsilon (Agpat5, Q8CGN6); Phosphatidate cytidylyltransferase 2 (Cds2, Q99L43); Phosphatidate cytidylyltransferase 2 (Cds2, Q6NSU1); CDP-diacylglycerol--glycerol-3-phosphate 3-phosphatidyltransferase, mitochondrial (Pgs1, Q8BHF7); CDP-diacylglycerol--glycerol-3-phosphate 3-phosphatidyltransferase, mitochondrial (Pgs1, Q8R4R7); Phosphatidylglycerophosphatase and protein-tyrosine phosphatase 1 (Ptpmt1, Q66GT5); Phosphatidylglycerophosphatase and protein-tyrosine phosphatase 1 (Ptpmt1, Q9D622); Glycerol-3-phosphate acyltransferase; Cardiolipin synthase

Genes in the diagram
Gpam, Crls1

Metabolites
CDP-DG(i-16:0/i-16:0); Coenzyme A; Cytidine monophosphate; Cytidine triphosphate; Dihydroxyacetone phosphate; Glycerol 3-phosphate; Hydrogen Ion; Isohexadecanoyl-CoA; NAD; NADH; PG(16:0/16:0); Phosphate; Pyrophosphate; Water

Reactions among these elements
1. Dihydroxyacetone phosphate + NADH => Glycerol 3-phosphate + NAD; catalysed by Glycerol-3-phosphate dehydrogenase [NAD(+)], cytoplasmic (Gpd1)